One subsystem of 1348662.3 (emmamglass/PATHGENN), a genome-scale metabolic model of Corynebacterium argentoratense DSM 44202: 3 reactions and 1 gene.
The model file names no subsystems; reactions are grouped by the subsystem or pathway that their identifiers have in BiGG, VMH, KEGG or MetaCyc, so a group may be only a fragment of its pathway.
Gene identifiers with a prefix, such as lys:LBYS11_11750, appear to be sequence matches in KEGG and can belong to other species.

- 2-Phenyl-1,3-propanediol monocarbamate + NAD <=> 3-Carbamoyl-2-phenylpropionaldehyde + NADH + H+ in the cytosol. 2-phenyl-1,3-propanediol monocarbamate:NAD+ oxidoreductase (EC 1.1.1.1), encoded by lys:LBYS11_11750.
- 4-Hydroxy-5-phenyltetrahydro-1,3-oxazin-2-one + NAD => 5-Phenyl-1,3-oxazinane-2,4-dione + NADH + H+ in the cytosol. 4-hydroxy-5-phenyltetrahydro-1,3-oxazin-2-one:NAD+ oxidoreductase (EC 1.1.1.1), encoded by lys:LBYS11_11750.
- Aldophosphamide + NADH + H+ <=> Alcophosphamide + NAD in the cytosol. alcophosphamide:NAD+ oxidoreductase (EC 1.1.1.1), encoded by lys:LBYS11_11750.

Subsystem: Drug metabolism - cytochrome P450